Threonine and Lysine Metabolism in an organism or community that the file does not name
Subsystem of SRR9275321.asm1 (Gibbons-Lab/2021_microbiome_course_data), a genome-scale metabolic model of an organism or community that the file does not name. It holds 16 reactions and 19 genes.
The model file names no subsystems; reactions are grouped by the subsystem or pathway that their identifiers have in BiGG, VMH, KEGG or MetaCyc, so a group may be only a fragment of its pathway.

1. Aspartate kinase (ASPK), EC 2.7.2.4
   L-Aspartate + ATP <=> 4-Phospho-L-aspartate + ADP  (cytosol)
   Genes: k141_25_44 or k141_38_156

2. Aspartate-semialdehyde dehydrogenase (ASAD), EC 1.2.1.11
   L-Aspartate 4-semialdehyde + Nicotinamide adenine dinucleotide phosphate + Phosphate <=> 4-Phospho-L-aspartate + H+ + Nicotinamide adenine dinucleotide phosphate - reduced  (cytosol)
   Genes: k141_38_158

3. L-allo-threonine dehydrogenase (ATHRDHr), EC 1.1.1.381
   L-Allo-threonine + Nicotinamide adenine dinucleotide phosphate <=> L-2-Amino-3-oxobutanoate + H+ + Nicotinamide adenine dinucleotide phosphate - reduced  (cytosol)

4. Homoserine dehydrogenase (NADPH) (HSDy), EC 1.1.1.3
   L-Homoserine + Nicotinamide adenine dinucleotide phosphate <=> L-Aspartate 4-semialdehyde + H+ + Nicotinamide adenine dinucleotide phosphate - reduced  (cytosol)
   Genes: k141_22_28 or k141_38_156

5. Dihydrodipicolinate synthase (DHDPS)
   L-Aspartate 4-semialdehyde + Pyruvate => 2,3-Dihydrodipicolinate + 2 H2O + H+  (cytosol)
   Genes: k141_25_70

6. Dihydrodipicolinate reductase (NADPH) (DHDPRy), EC 1.3.1.26
   2,3-Dihydrodipicolinate + H+ + Nicotinamide adenine dinucleotide phosphate - reduced => Nicotinamide adenine dinucleotide phosphate + 2,3,4,5-Tetrahydrodipicolinate  (cytosol)
   Genes: k141_25_64

7. Tetrahydrodipicolinate succinylase (THDPS), EC 2.3.1.117
   H2O + Succinyl-CoA + 2,3,4,5-Tetrahydrodipicolinate => Coenzyme A + N-Succinyl-2-L-amino-6-oxoheptanedioate  (cytosol)
   Genes: k141_33_212

8. Succinyldiaminopimelate transaminase (SDPTA), EC 2.6.1.17
   2-Oxoglutarate + N-Succinyl-LL-2,6-diaminoheptanedioate <=> L-Glutamate + N-Succinyl-2-L-amino-6-oxoheptanedioate  (cytosol)
   Genes: k141_33_371 or k141_34_320 or k141_34_43 or k141_36_75

9. Homoserine kinase (HSK), EC 2.7.1.39
   ATP + L-Homoserine => ADP + H+ + O-Phospho-L-homoserine  (cytosol)
   Genes: k141_22_27

10. Threonine synthase (THRS), EC 4.2.3.1
   H2O + O-Phospho-L-homoserine => Phosphate + L-Threonine  (cytosol)
   Genes: k141_34_7

11. Threonine aldolase (THRA), EC 4.1.2.48, 4.1.2.5
   L-Threonine => Acetaldehyde + Glycine  (cytosol)
   Genes: k141_33_149 or k141_34_6

12. Phospho-L-threonine phosphatase (periplasmic) (PTHRpp), EC 3.1.3
   H2O + L-Threonine O-3-phosphate => Phosphate + L-Threonine  (periplasm)
   Genes: k141_35_26

13. Succinyl-diaminopimelate desuccinylase (SDPDS), EC 3.5.1.18
   H2O + N-Succinyl-LL-2,6-diaminoheptanedioate => LL-2,6-Diaminoheptanedioate + Succinate  (cytosol)
   Genes: k141_36_69

14. Diaminopimelate epimerase (DAPE), EC 5.1.1.7
   LL-2,6-Diaminoheptanedioate <=> Meso-2,6-Diaminoheptanedioate  (cytosol)
   Genes: k141_34_388

15. Diaminopimelate decarboxylase (DAPDC), EC 4.1.1.20
   Meso-2,6-Diaminoheptanedioate + H+ => CO2 + L-Lysine  (cytosol)
   Genes: k141_22_29

16. L-allo-Threonine Aldolase (THRA2)
   L-Allo-threonine => Acetaldehyde + Glycine  (cytosol)
   Genes: k141_34_6

Genes: k141_38_158, k141_25_44, k141_38_156, k141_22_29, k141_34_388, k141_25_64, k141_25_70, k141_22_28, k141_22_27, k141_35_26, k141_36_69, k141_33_371, k141_34_320, k141_34_43, k141_36_75, k141_33_212, k141_33_149, k141_34_6, k141_34_7